Fatty Acid Degradation in an organism or community that the file does not name
Subsystem of SRR9275333.asm1 (Gibbons-Lab/2021_microbiome_course_data), a genome-scale metabolic model of an organism or community that the file does not name. It holds 3 reactions and 7 genes.
The model file names no subsystems; reactions are grouped by the subsystem or pathway that their identifiers have in BiGG, VMH, KEGG or MetaCyc, so a group may be only a fragment of its pathway.

- ATP + CoA + Tetradecanoate (n-C14:0) → AMP + Diphosphate + Tetradecanoyl-CoA (n-C14:0CoA) in the cytosol. Fatty acid  CoA ligase  tetradecanoate, encoded by k141_28_18 or k141_44_42 or k141_69_229 or k141_75_77 or k141_87_22.
- (S)-3-Hydroxybutanoyl-CoA ⇌ (R)-3-Hydroxybutyryl-CoA in the cytosol. 3 hydroxyacyl CoA dehydratase  3 hydroxybutanoyl CoA, encoded by k141_24_24.
- (R)-3-Hydroxybutyryl-CoA + H2O → (R)-3-Hydroxybutanoate + CoA + H+ in the cytosol. R hydroxy acyl CoA thioesterase  C40, encoded by k141_69_45.

Genes: k141_28_18, k141_44_42, k141_69_229, k141_75_77, k141_87_22, k141_24_24, k141_69_45